Reactions with no subsystem in Latilactobacillus sakei (part 1 of 2)
Subsystem of Lactobacillus sakei strain RI-394 (Tjmoutinho/Lactobacillus), a genome-scale metabolic model of Latilactobacillus sakei. It holds 276 reactions and 206 genes.

reaction | equation | compartment | EC | gene rule | PMID
N-Acyl-L-aspartate amidohydrolase | H2O + N-Acyl-L-aspartate <=> L-Aspartate + Carboxylic acid | cytosol | 3.5.1.15 | 1599__SBML_DOT%SBML_DOT__peg_._710 | -
aminopeptidase | H2O + gly-asp-L <=> Glycine + L-Aspartate | cytosol | 3.4.13.18 | 1599__SBML_DOT%SBML_DOT__peg_._1439 | -
Gly-Phe aminopeptidase | H2O + Gly-Phe <=> Glycine + L-Phenylalanine | cytosol | 3.4.11.2 | 1599__SBML_DOT%SBML_DOT__peg_._1439 | -
aminopeptidase | H2O + L-alanylglycine <=> Glycine + L-Alanine | cytosol | 3.4.13.18 | 1599__SBML_DOT%SBML_DOT__peg_._1439 | -
Gly-Try aminopeptidase | H2O + Gly-Tyr <=> Glycine + L-Tyrosine | cytosol | 3.4.11.2 | 1599__SBML_DOT%SBML_DOT__peg_._1439 | -
aminopeptidase | H2O + Gly-Gln <=> Glycine + L-Glutamine | cytosol | 3.4.13.18 | 1599__SBML_DOT%SBML_DOT__peg_._1439 | -
Gly-Cys aminopeptidase | H2O + Gly-Cys <=> Glycine + L-Cysteine | cytosol | 3.4.11.2 | 1599__SBML_DOT%SBML_DOT__peg_._1439 | -
methionyl aminopeptidase | H2O + gly-glu-L <=> L-Glutamate + Glycine | cytosol | - | 1599__SBML_DOT%SBML_DOT__peg_._1439 | -
10-Formyltetrahydrofolate:L-glutamate ligase (ADP-forming) | ATP + L-Glutamate + 10-Formyltetrahydrofolate => ADP + Phosphate + H+ + 10-Formyl-THF-L-glutamate | cytosol | 6.3.2.12, 6.3.2.17 | (1599__SBML_DOT%SBML_DOT__peg_._1453 or 1599__SBML_DOT%SBML_DOT__peg_._219) and (1599__SBML_DOT%SBML_DOT__peg_._1453 or 1599__SBML_DOT%SBML_DOT__peg_._219) | -
methionyl aminopeptidase | H2O + ala-L-glu-L <=> L-Glutamate + L-Alanine | cytosol | - | 1599__SBML_DOT%SBML_DOT__peg_._1439 | -
4-Hydroxy-L-glutamate:2-oxoglutarate aminotransferase | 2-Oxoglutarate + 4-Hydroxy-L-glutamate <=> L-Glutamate + 4-Hydroxy-2-oxoglutarate | cytosol | 2.6.1.23 | 1599__SBML_DOT%SBML_DOT__peg_._1969 | -
ATP:L-glutamate 1-phosphotransferase | ATP + L-Glutamate + H+ <=> ADP + L-Glutamyl 1-phosphate | cytosol | 2.7.2.13 | 1599__SBML_DOT%SBML_DOT__peg_._1629 | -
GramPositiveBiomass auto biomass | 41.2914 ATP + 0.00793966 NAD + 0.00793966 NADP + 0.00793966 CoA + 0.00793966 FAD + 0.00793966 Pyridoxal phosphate + 0.00793966 S-Adenosyl-L-methionine + 0.261005 L-Glutamate + 0.00793966 Heme + 0.00793966 Mn2+ + 0.409331 Glycine + 0.00793966 Zn2+ + 0.267561 L-Alanine + 0.0424026 GTP + 0.323695 L-Lysine + 0.148326 L-Aspartate + 0.00793966 GSH + 0.00793966 Sulfate + 0.193398 L-Arginine + 0.0261242 CTP + 0.261005 L-Glutamine + 0.216753 L-Serine + 0.00793966 TPP + 0.00793966 Cu2+ + 0.113498 L-Methionine + 0.0282247 UTP + 0.00793966 Ca2+ + 0.0544956 L-Tryptophan + 0.176189 L-Phenylalanine + 41.257 H+ + 0.11104 L-Tyrosine + 0.056954 L-Cysteine + 0.00793966 Tetrahydrofolate + 0.00793966 Cl- + 0.34746 L-Leucine + 0.0158622 dATP + 0.00793966 Putrescine + 0.0819482 L-Histidine + 0.161028 L-Proline + 0.148326 L-Asparagine + 0.00793966 Co2+ + 0.307716 L-Valine + 0.186842 L-Threonine + 0.00793966 Calomide + 0.00793966 10-Formyltetrahydrofolate + 0.00793966 K+ + 0.00793966 Riboflavin + 0.0110137 dGTP + 0.00793966 Mg + 0.00793966 Spermidine + 0.270429 L-Isoleucine + 0.00793966 5-Methyltetrahydrofolate + 0.0110137 dCTP + 0.0158622 TTP + 0.00793966 Siroheme + 0.00180606 Bactoprenyl diphosphate + 0.00793966 Fe2+ + 0.00793966 fe3 + 0.00180606 tcam + 0.00793966 ACP + 0.00793966 2-Demethylmenaquinone 8 + 0.00793966 Menaquinone 8 + 0.00858713 phosphatidylethanolamine dioctadecanoyl + 0.00858713 Phosphatidylglycerol dioctadecanoyl + 0.00793966 Ubiquinone-8 + 0.00180606 Peptidoglycan polymer (n subunits) + 0.00180606 glycerol teichoic acid (n=45), linked, unsubstituted + 0.00180606 glycerol teichoic acid (n=45), linked, D-ala substituted + 0.00180606 glycerol teichoic acid (n=45), linked, glucose substituted + 0.00858713 Diisoheptadecanoylphosphatidylethanolamine + 0.00858713 Dianteisoheptadecanoylphosphatidylethanolamine + 0.00858713 Diisoheptadecanoylphosphatidylglycerol + 0.00858713 Dianteisoheptadecanoylphosphatidylglycerol + 0.00180606 Stearoyllipoteichoic acid (n=24), linked, unsubstituted + 0.00180606 Isoheptadecanoyllipoteichoic acid (n=24), linked, unsubstituted + 0.00180606 Anteisoheptadecanoyllipoteichoic acid (n=24), linked, unsubstituted + 0.00180606 Stearoyllipoteichoic acid (n=24), linked, glucose substituted + 0.00180606 Isoheptadecanoyllipoteichoic acid (n=24), linked, glucose substituted + 0.00180606 Anteisoheptadecanoyllipoteichoic acid (n=24), linked, glucose substituted + 0.00180606 Stearoyllipoteichoic acid (n=24), linked, N-acetyl-D-glucosamine + 0.00180606 Isoheptadecanoyllipoteichoic acid (n=24), linked, N-acetyl-D-glucosamine + 0.00180606 Anteisoheptadecanoyllipoteichoic acid (n=24), linked, N-acetyl-D-glucosamine + 0.00180606 Stearoyllipoteichoic acid (n=24), linked, D-alanine substituted + 0.00180606 Isoheptadecanoyllipoteichoic acid (n=24), linked, D-alanine substituted + 0.00180606 Anteisoheptadecanoyllipoteichoic acid (n=24), linked, D-alanine substituted + 0.00858713 Stearoylcardiolipin (B. subtilis) + 0.00858713 Isoheptadecanoylcardiolipin (B. subtilis) + 0.00858713 Anteisoheptadecanoylcardiolipin (B. subtilis) + Protein biosynthesis + DNA replication + RNA transcription => 45.354 H2O + 41.257 ADP + 41.2491 Phosphate + 0.184898 PPi + 0.00793966 Dimethylbenzimidazole + 0.00793966 Cobinamide + Biomass + 0.00793966 apo-ACP + 0.00722423 Peptidoglycan polymer (n-1 subunits) | cytosol | - | - | -
Peptidoglycan subunit synthesis | Undecaprenyl-diphospho-N-acetylmuramoyl--N-acetylglucosamine-L-ala-D-glu-meso-2-6-diaminopimeloyl-D-ala-D-ala + Peptidoglycan polymer (n-1 subunits) <=> Bactoprenyl diphosphate + Peptidoglycan polymer (n subunits) | cytosol | - | 1599__SBML_DOT%SBML_DOT__peg_._1614 or 1599__SBML_DOT%SBML_DOT__peg_._1878 or 1599__SBML_DOT%SBML_DOT__peg_._404 | -
Teichoic acid (D-alanine substituted) export | Prenol-45n teichoic acid-alanine substituted + Peptidoglycan polymer (n-1 subunits) => H+ + Undecaprenylphosphate + glycerol teichoic acid (n=45), linked, D-ala substituted | cytosol | 3.6.3.40 | - | -
Teichoic acid (glucose substituted) export | Prenol-45n teichoic acid-glucose substituted + Peptidoglycan polymer (n-1 subunits) => H+ + Undecaprenylphosphate + glycerol teichoic acid (n=45), linked, glucose substituted | cytosol | 3.6.3.40 | - | -
Teichoic acid (unsubstituted) export | Prenol-45n teichoic acid + Peptidoglycan polymer (n-1 subunits) => H+ + Undecaprenylphosphate + glycerol teichoic acid (n=45), linked, unsubstituted | cytosol | 3.6.3.40 | - | -
methionyl aminopeptidase | H2O + ala-L-Thr-L <=> L-Alanine + L-Threonine | cytosol | - | 1599__SBML_DOT%SBML_DOT__peg_._1439 | -
aminopeptidase | H2O + Ala-Gln <=> L-Alanine + L-Glutamine | cytosol | 3.4.13.18 | 1599__SBML_DOT%SBML_DOT__peg_._1439 | -
aminopeptidase | H2O + ala-L-asp-L <=> L-Alanine + L-Aspartate | cytosol | 3.4.13.18 | 1599__SBML_DOT%SBML_DOT__peg_._1439 | -
aminopeptidase | H2O + Ala-His <=> L-Alanine + L-Histidine | cytosol | 3.4.13.18 | 1599__SBML_DOT%SBML_DOT__peg_._1439 | -
methionyl aminopeptidase | H2O + H+ + met-L-ala-L <=> L-Alanine + L-Methionine | cytosol | - | 1599__SBML_DOT%SBML_DOT__peg_._1439 | -
aminopeptidase | H2O + Gly-Met <=> Glycine + L-Methionine | cytosol | 3.4.13.18 | 1599__SBML_DOT%SBML_DOT__peg_._1439 | -
Gly-Leu aminopeptidase | H2O + Gly-Leu <=> Glycine + L-Leucine | cytosol | 3.4.11.2 | 1599__SBML_DOT%SBML_DOT__peg_._1439 | -
Glycodeoxycholate amidohydrolase | H2O + Glycodeoxycholate <=> Glycine + Deoxycholate | cytosol | 3.5.1.24 | 1599__SBML_DOT%SBML_DOT__peg_._1932 | -
methionyl aminopeptidase | H2O + gly-asn-L <=> Glycine + L-Asparagine | cytosol | - | 1599__SBML_DOT%SBML_DOT__peg_._1439 | -
Taurodeoxycholate amidohydrolase | H2O + Taurodeoxycholate <=> Taurine + Deoxycholate | cytosol | 3.5.1.24 | 1599__SBML_DOT%SBML_DOT__peg_._1932 | -
thiazole phosphate synthesis | ATP + L-Tyrosine + L-Cysteine + 1-deoxy-D-xylulose5-phosphate => H2O + CO2 + PPi + AMP + L-Alanine + 2 H+ + 4-Methyl-5--2-phosphoethyl-thiazole + 4-Hydroxy-benzylalcohol | cytosol | - | 1599__SBML_DOT%SBML_DOT__peg_._1017 | -
O-Acylcarnitine acylhydrolase | H2O + O-Acylcarnitine <=> Carboxylic acid + H+ + Carnitine | cytosol | 3.1.1.28 | 1599__SBML_DOT%SBML_DOT__peg_._1181 | -
Acyl-CoA hydrolase | H2O + Acyl-CoA <=> CoA + Carboxylic acid + 2 H+ | cytosol | 3.1.2.18, 3.1.2.19, 3.1.2.20 | 1599__SBML_DOT%SBML_DOT__peg_._1591 | -
rxn07056 | H2O + Amide <=> NH3 + Carboxylic acid | cytosol | 3.5.1.1, 3.5.1.12, 3.5.1.19 | 1599__SBML_DOT%SBML_DOT__peg_._846 | -
isohexadecanoyl-lipoteichoic acid synthesis (n=24), linked, unsubstituted | 24 CDPglycerol + Diglucosyl-1,2 diisohexadecanoylglycerol <=> 24 CMP + 24 H+ + Isohexadecanoyllipoteichoic acid (n=24), linked, unsubstituted | cytosol | 2.7.8.12 | 1599__SBML_DOT%SBML_DOT__peg_._972 | -
isohexadecanoyl-lipoteichoic acid synthesis (n=24), unlinked, D-alanine substituted | 24 ATP + 24 D-Alanine + Isohexadecanoyllipoteichoic acid (n=24), linked, unsubstituted => 24 PPi + 24 AMP + 48 H+ + Isohexadecanoyllipoteichoic acid (n=24), linked, D-alanine substituted | cytosol | - | 1599__SBML_DOT%SBML_DOT__peg_._387 | -
isohexadecanoyl-lipoteichoic acid synthesis (n=24), linked, glucose substituted | 24 UDP-glucose + Isohexadecanoyllipoteichoic acid (n=24), linked, unsubstituted <=> 24 UDP + Isohexadecanoyllipoteichoic acid (n=24), linked, glucose substituted | cytosol | 2.4.1.52 | 1599__SBML_DOT%SBML_DOT__peg_._670 or 1599__SBML_DOT%SBML_DOT__peg_._975 | -
[Acyl-carrier-protein] acetyltransferase | CoA + Myristoyl-ACP <=> Myristoyl-CoA + ACP | cytosol | - | 1599__SBML_DOT%SBML_DOT__peg_._121 or 1599__SBML_DOT%SBML_DOT__peg_._994 | -
stearyl-ACP:[acyl-carrier-protein] transferase | CoA + H+ + Octodecanoyl-ACP <=> strcoa + ACP | cytosol | 2.3.1.3 | 1599__SBML_DOT%SBML_DOT__peg_._121 or 1599__SBML_DOT%SBML_DOT__peg_._994 | -
13-methyl-tetra-decanoyl-ACP:[acyl-carrier-protein] transferase | CoA + 2 H+ + 13-methyl-tetra-decanoyl-ACP <=> fa3coa + ACP | cytosol | 2.3.1.0 | 1599__SBML_DOT%SBML_DOT__peg_._121 or 1599__SBML_DOT%SBML_DOT__peg_._994 | -
2-methylbutanoyl-CoA:[acyl-carrier-protein] transferase | 2-Methylbutyryl-CoA + ACP <=> CoA + H+ + 2-methylbutyryl-ACP | cytosol | 2.3.1.0 | 1599__SBML_DOT%SBML_DOT__peg_._121 or 1599__SBML_DOT%SBML_DOT__peg_._994 | -
4-methyl-3-oxo-hexanoyl-ACP:malonyl-[acyl-carrier-protein] C-acyltransferase (decarboxylating) | Malonyl-acyl-carrierprotein- + 2-methylbutyryl-ACP => CO2 + ACP + 4-methyl-3-oxo-hexanoyl-ACP | cytosol | 2.3.1.0 | 1599__SBML_DOT%SBML_DOT__peg_._992 and 1599__SBML_DOT%SBML_DOT__peg_._996 | -
2-methylpropionyl-CoA:[acyl-carrier-protein] transferase | Isobutyryl-CoA + ACP <=> CoA + H+ + isobutyryl-ACP | cytosol | 2.3.1.0 | 1599__SBML_DOT%SBML_DOT__peg_._121 or 1599__SBML_DOT%SBML_DOT__peg_._994 | -
2-methylpropionyl-ACP:malonyl-[acyl-carrier-protein] C-acyltransferase (decarboxylating) | Malonyl-acyl-carrierprotein- + isobutyryl-ACP => CO2 + ACP + 4-methyl-3-oxo-pentanoyl-ACP | cytosol | 2.3.1.0 | 1599__SBML_DOT%SBML_DOT__peg_._992 and 1599__SBML_DOT%SBML_DOT__peg_._996 | -
14-methyl-hexa-decanoyl-ACP:[acyl-carrier-protein] transferase | CoA + 2 H+ + 14-methyl-hexa-decanoyl-ACP <=> fa12coa + ACP | cytosol | 2.3.1.0 | 1599__SBML_DOT%SBML_DOT__peg_._121 or 1599__SBML_DOT%SBML_DOT__peg_._994 | -
anteisoheptadecanoyl-glycerol-3-phosphate O-acyltransferase | Glycerol-3-phosphate + fa12coa => CoA + 1-anteisoheptadecanoyl-sn-glycerol 3-phosphate | cytosol | 2.3.1.15 | - | -
anteisoheptadecanoyl-1-acylglycerol-3-phosphate O-acyltransferase | fa12coa + 1-anteisoheptadecanoyl-sn-glycerol 3-phosphate => CoA + H+ + 1,2-dianteisoheptadecanoyl-sn-glycerol 3-phosphate | cytosol | 2.3.1.51 | - | -
anteisoheptadecanoyl-phosphatidate cytidylyltransferase | CTP + 1,2-dianteisoheptadecanoyl-sn-glycerol 3-phosphate <=> PPi + H+ + CDP-1,2-dianteisoheptadecanoylglycerol | cytosol | 2.7.7.41 | 1599__SBML_DOT%SBML_DOT__peg_._513 | -
anteisoheptadecanoyl-CDPdiacylglycerol:sn-glycerol-3-phosphate 3-phosphatidyltransferase | Glycerol-3-phosphate + CDP-1,2-dianteisoheptadecanoylglycerol <=> CMP + Dianteisoheptadecanoylphosphatidylglycerophosphate | cytosol | 2.7.8.5 | 1599__SBML_DOT%SBML_DOT__peg_._1195 | -
anteisoheptadecanoyl-Phosphatidylglycerophosphate phosphohydrolase | H2O + Dianteisoheptadecanoylphosphatidylglycerophosphate => Phosphate + H+ + Dianteisoheptadecanoylphosphatidylglycerol | cytosol | 3.1.3.27 | - | -
anteisoheptadecanoyl-cardiolipin synthase | 2 Dianteisoheptadecanoylphosphatidylglycerol <=> Glycerol + Anteisoheptadecanoylcardiolipin (B. subtilis) | cytosol | - | 1599__SBML_DOT%SBML_DOT__peg_._56 | -
stearoyl-cardiolipin synthase | 2 Phosphatidylglycerol dioctadecanoyl <=> Glycerol + Stearoylcardiolipin (B. subtilis) | cytosol | - | 1599__SBML_DOT%SBML_DOT__peg_._56 | -
Glycerophosphodiester phosphodiesterase (Glycerophosphoglycerol) | H2O + Glycerophosphoglycerol <=> H+ + Glycerol-3-phosphate + Glycerol | cytosol | 3.1.4.46 | 1599__SBML_DOT%SBML_DOT__peg_._1634 or 1599__SBML_DOT%SBML_DOT__peg_._305 or 1599__SBML_DOT%SBML_DOT__peg_._306 or 1599__SBML_DOT%SBML_DOT__peg_._413 | -
isopentadecanoyl-CDPdiacylglycerol:sn-glycerol-3-phosphate 3-phosphatidyltransferase | Glycerol-3-phosphate + CDP-1,2-diisopentadecanoylglycerol <=> CMP + Diisopentadecanoylphosphatidylglycerophosphate | cytosol | 2.7.8.5 | 1599__SBML_DOT%SBML_DOT__peg_._1195 | -
anteisopentadecanoyl-CDPdiacylglycerol:sn-glycerol-3-phosphate 3-phosphatidyltransferase | Glycerol-3-phosphate + CDP-1,2-dianteisopentadecanoylglycerol <=> CMP + Dianteisopentadecanoylphosphatidylglycerophosphate | cytosol | 2.7.8.5 | 1599__SBML_DOT%SBML_DOT__peg_._1195 | -
Phosphatidylglycerol synthase (n-C16:0) | Glycerol-3-phosphate + CDP-1,2-dihexadecanoylglycerol <=> CMP + Phosphatidylglycerophosphate dihexadecanoyl | cytosol | 2.7.8.5 | 1599__SBML_DOT%SBML_DOT__peg_._1195 | -
Phosphatidylglycerol synthase (n-C18:1) | Glycerol-3-phosphate + CDP-1,2-dioctadec-11-enoylglycerol <=> CMP + Phosphatidylglycerophosphate dioctadec-11-enoyl | cytosol | 2.7.8.5 | 1599__SBML_DOT%SBML_DOT__peg_._1195 | -
isohexadecanoyl-CDPdiacylglycerol:sn-glycerol-3-phosphate 3-phosphatidyltransferase | Glycerol-3-phosphate + CDP-1,2-diisohexadecanoylglycerol <=> CMP + Diisohexadecanoylphosphatidylglycerophosphate | cytosol | 2.7.8.5 | 1599__SBML_DOT%SBML_DOT__peg_._1195 | -
glycerol-3-phosphate dehydrogenase (menaquinone-8) | Glycerol-3-phosphate + Menaquinone 8 => Glycerone-phosphate + Menaquinol 8 | cytosol | 1.1.99.5 | 1599__SBML_DOT%SBML_DOT__peg_._1585 | -
Phosphatidylglycerol synthase (n-C18:0) | Glycerol-3-phosphate + CDP-1,2-dioctadecanoylglycerol <=> CMP + Phosphatidylglycerophosphate dioctadecanoyl | cytosol | 2.7.8.5 | 1599__SBML_DOT%SBML_DOT__peg_._1195 | -
Phosphatidylglycerol synthase (n-C14:1) | Glycerol-3-phosphate + CDP-1,2-ditetradec-7-enoylglycerol <=> CMP + Phosphatidylglycerophosphate ditetradec-7-enoyl | cytosol | 2.7.8.5 | 1599__SBML_DOT%SBML_DOT__peg_._1195 | -
Phosphatidylglycerol synthase (n-C14:0) | Glycerol-3-phosphate + CDP-1,2-ditetradecanoylglycerol <=> CMP + Phosphatidylglycerophosphate ditetradecanoyl | cytosol | 2.7.8.5 | 1599__SBML_DOT%SBML_DOT__peg_._1195 | -
isoheptadecanoyl-CDPdiacylglycerol:sn-glycerol-3-phosphate 3-phosphatidyltransferase | Glycerol-3-phosphate + CDP-1,2-diisoheptadecanoylglycerol <=> CMP + Diisoheptadecanoylphosphatidylglycerophosphate | cytosol | 2.7.8.5 | 1599__SBML_DOT%SBML_DOT__peg_._1195 | -
isoheptadecanoyl-Phosphatidylglycerophosphate phosphohydrolase | H2O + Diisoheptadecanoylphosphatidylglycerophosphate => Phosphate + H+ + Diisoheptadecanoylphosphatidylglycerol | cytosol | 3.1.3.27 | - | -
isoheptadecanoyl-cardiolipin synthase | 2 Diisoheptadecanoylphosphatidylglycerol <=> Glycerol + Isoheptadecanoylcardiolipin (B. subtilis) | cytosol | - | 1599__SBML_DOT%SBML_DOT__peg_._56 | -
myristoyl-cardiolipin synthase | 2 Phosphatidylglycerol ditetradecanoyl <=> Glycerol + Myristoylcardiolipin (B. subtilis) | cytosol | - | 1599__SBML_DOT%SBML_DOT__peg_._56 | -
isohexadecanoyl-cardiolipin synthase | 2 Diisohexadecanoylphosphatidylglycerol <=> Glycerol + Isohexadecanoylcardiolipin (B. subtilis) | cytosol | - | 1599__SBML_DOT%SBML_DOT__peg_._56 | -
isopentadecanoyl-cardiolipin synthase | 2 Diisopentadecanoylphosphatidylglycerol <=> Glycerol + Isopentadecanoylcardiolipin (B. subtilis) | cytosol | - | 1599__SBML_DOT%SBML_DOT__peg_._56 | -
palmitoyl-cardiolipin synthase | 2 Phosphatidylglycerol dihexadecanoyl <=> Glycerol + Palmitoylcardiolipin (B. subtilis) | cytosol | - | 1599__SBML_DOT%SBML_DOT__peg_._56 | -
isotetradecanoyl-cardiolipin synthase | 2 Diisotetradecanoylphosphatidylglycerol <=> Glycerol + Isotetradecanoylcardiolipin (B. subtilis) | cytosol | - | 1599__SBML_DOT%SBML_DOT__peg_._56 | -
anteisopentadecanoyl-cardiolipin synthase | 2 Dianteisopentadecanoylphosphatidylglycerol <=> Glycerol + Anteisopentadecanoylcardiolipin (B. subtilis) | cytosol | - | 1599__SBML_DOT%SBML_DOT__peg_._56 | -
isotetradecanoyl-CDPdiacylglycerol:sn-glycerol-3-phosphate 3-phosphatidyltransferase | Glycerol-3-phosphate + CDP-1,2-diisotetradecanoylglycerol <=> CMP + Diisotetradecanoylphosphatidylglycerophosphate | cytosol | 2.7.8.5 | 1599__SBML_DOT%SBML_DOT__peg_._1195 | -
Phosphatidylglycerol synthase (n-C12:0) | Glycerol-3-phosphate + CDP-1,2-didodecanoylglycerol <=> CMP + Phosphatidylglycerophosphate didodecanoyl | cytosol | 2.7.8.5 | 1599__SBML_DOT%SBML_DOT__peg_._1195 | -
Phosphatidylglycerol synthase (n-C16:1) | Glycerol-3-phosphate + CDP-1,2-dihexadec-9-enoylglycerol <=> CMP + Phosphatidylglycerophosphate dihexadec-9-enoyl | cytosol | 2.7.8.5 | 1599__SBML_DOT%SBML_DOT__peg_._1195 | -
isoheptadecanoyl-glycerol-3-phosphate O-acyltransferase | Glycerol-3-phosphate + fa11coa => CoA + 1-isoheptadecanoyl-sn-glycerol 3-phosphate | cytosol | 2.3.1.15 | - | -
isoheptadecanoyl-1-acylglycerol-3-phosphate O-acyltransferase | fa11coa + 1-isoheptadecanoyl-sn-glycerol 3-phosphate => CoA + H+ + 1,2-diisoheptadecanoyl-sn-glycerol 3-phosphate | cytosol | 2.3.1.51 | - | -
isoheptadecanoyl-phosphatidate cytidylyltransferase | CTP + 1,2-diisoheptadecanoyl-sn-glycerol 3-phosphate <=> PPi + H+ + CDP-1,2-diisoheptadecanoylglycerol | cytosol | 2.7.7.41 | 1599__SBML_DOT%SBML_DOT__peg_._513 | -
isoheptadecanoyl-CDPdiacylglycerol-serine O-phosphatidyltransferase | L-Serine + CDP-1,2-diisoheptadecanoylglycerol => CMP + 2 H+ + Diisoheptadecanoylphosphatidylserine | cytosol | 2.7.8.8 | - | -
isoheptadecanoyl-phosphatidylserine decarboxylase | 2 H+ + Diisoheptadecanoylphosphatidylserine => CO2 + Diisoheptadecanoylphosphatidylethanolamine | cytosol | 4.1.1.65 | - | -
isoheptadecanoyl-Diacylglycerol kinase | ADP + 1,2-diisoheptadecanoyl-sn-glycerol 3-phosphate => ATP + 1,2-Diisoheptadecanoyl-sn-glycerol | cytosol | 2.7.1.107 | - | -
isoheptadecanoyl-UDP-glucosyltransferase (monoglucosyl) | UDP-glucose + 1,2-Diisoheptadecanoyl-sn-glycerol => UDP + Monoglucosyl-1,2 diisoheptadecanoylglycerol | cytosol | - | - | -
isoheptadecanoyl-UDP-glucosyltransferase (diglucosyl) | UDP-glucose + Monoglucosyl-1,2 diisoheptadecanoylglycerol => UDP + Diglucosyl-1,2 diisoheptadecanoylglycerol | cytosol | - | - | -
isoheptadecanoyl-lipoteichoic acid synthesis (n=24), linked, unsubstituted | 24 CDPglycerol + Diglucosyl-1,2 diisoheptadecanoylglycerol <=> 24 CMP + 24 H+ + Isoheptadecanoyllipoteichoic acid (n=24), linked, unsubstituted | cytosol | 2.7.8.12 | 1599__SBML_DOT%SBML_DOT__peg_._972 | -
isoheptadecanoyl-lipoteichoic acid synthesis (n=24), linked, glucose substituted | 24 UDP-glucose + Isoheptadecanoyllipoteichoic acid (n=24), linked, unsubstituted <=> 24 UDP + Isoheptadecanoyllipoteichoic acid (n=24), linked, glucose substituted | cytosol | 2.4.1.52 | 1599__SBML_DOT%SBML_DOT__peg_._670 or 1599__SBML_DOT%SBML_DOT__peg_._975 | -
isoheptadecanoyl-lipoteichoic acid synthesis (n=24), unlinked, D-alanine substituted | 24 ATP + 24 D-Alanine + Isoheptadecanoyllipoteichoic acid (n=24), linked, unsubstituted => 24 PPi + 24 AMP + 48 H+ + Isoheptadecanoyllipoteichoic acid (n=24), linked, D-alanine substituted | cytosol | - | 1599__SBML_DOT%SBML_DOT__peg_._387 | -
isoheptadecanoyl-lipoteichoic acid synthesis (n=24), linked, N-acetylglucosamine substituted | 24 UDP-N-acetylglucosamine + Isoheptadecanoyllipoteichoic acid (n=24), linked, unsubstituted => 24 UDP + Isoheptadecanoyllipoteichoic acid (n=24), linked, N-acetyl-D-glucosamine | cytosol | 2.7.8.- | - | -
Lysophospholipase L2 (2-acylglycerophosphotidate, n-C18:0) | 2 H+ + Glycerol-3-phosphate + ocdca => H2O + 2-octadecanoyl-sn-glycerol 3-phosphate | cytosol | 3.1.1.5 | - | -
Phospholipase A1 (phosphatidate, n-C18:0) (periplasm) | H+ + ocdca + 2-octadecanoyl-sn-glycerol 3-phosphate => H2O + 1,2-dioctadecanoyl-sn-glycerol 3-phosphate | cytosol | 3.1.1.32 | - | -
CDP-diacylglycerol synthetase (n-C18:0) | CTP + 1,2-dioctadecanoyl-sn-glycerol 3-phosphate <=> PPi + H+ + CDP-1,2-dioctadecanoylglycerol | cytosol | 2.7.7.41 | 1599__SBML_DOT%SBML_DOT__peg_._513 | -
diacylglycerol kinase (n-C18:0) | ADP + 1,2-dioctadecanoyl-sn-glycerol 3-phosphate => ATP + 1,2-Diacyl-sn-glycerol dioctadecanoyl | cytosol | 2.7.1.107 | - | -
stearoyl-UDP-glucosyltransferase (monoglucosyl) | UDP-glucose + 1,2-Diacyl-sn-glycerol dioctadecanoyl => UDP + Monoglucosyl-1,2 distearoylglycerol | cytosol | - | - | -
stearoyl-UDP-glucosyltransferase (diglucosyl) | UDP-glucose + Monoglucosyl-1,2 distearoylglycerol => UDP + Diglucosyl-1,2 distearoylglycerol | cytosol | - | - | -
stearoyl-lipoteichoic acid synthesis (n=24), linked, unsubstituted | 24 CDPglycerol + Diglucosyl-1,2 distearoylglycerol <=> 24 CMP + 24 H+ + Stearoyllipoteichoic acid (n=24), linked, unsubstituted | cytosol | 2.7.8.12 | 1599__SBML_DOT%SBML_DOT__peg_._972 | -
stearoyl-lipoteichoic acid synthesis (n=24), linked, glucose substituted | 24 UDP-glucose + Stearoyllipoteichoic acid (n=24), linked, unsubstituted <=> 24 UDP + Stearoyllipoteichoic acid (n=24), linked, glucose substituted | cytosol | 2.4.1.52 | 1599__SBML_DOT%SBML_DOT__peg_._670 or 1599__SBML_DOT%SBML_DOT__peg_._975 | -
stearoyl-lipoteichoic acid synthesis (n=24), unlinked, D-alanine substituted | 24 ATP + 24 D-Alanine + Stearoyllipoteichoic acid (n=24), linked, unsubstituted => 24 PPi + 24 AMP + 48 H+ + Stearoyllipoteichoic acid (n=24), linked, D-alanine substituted | cytosol | - | 1599__SBML_DOT%SBML_DOT__peg_._387 | -
stearoyl-lipoteichoic acid synthesis (n=24), linked, N-acetylglucosamine substituted | 24 UDP-N-acetylglucosamine + Stearoyllipoteichoic acid (n=24), linked, unsubstituted => 24 UDP + Stearoyllipoteichoic acid (n=24), linked, N-acetyl-D-glucosamine | cytosol | 2.7.8.- | - | -
anteisoheptadecanoyl-CDPdiacylglycerol-serine O-phosphatidyltransferase | L-Serine + CDP-1,2-dianteisoheptadecanoylglycerol => CMP + 2 H+ + Dianteisoheptadecanoylphosphatidylserine | cytosol | 2.7.8.8 | - | -
anteisoheptadecanoyl-phosphatidylserine decarboxylase | 2 H+ + Dianteisoheptadecanoylphosphatidylserine => CO2 + Dianteisoheptadecanoylphosphatidylethanolamine | cytosol | 4.1.1.65 | - | -
anteisoheptadecanoyl-Diacylglycerol kinase | ADP + 1,2-dianteisoheptadecanoyl-sn-glycerol 3-phosphate => ATP + 1,2-Dianteisoheptadecanoyl-sn-glycerol | cytosol | 2.7.1.107 | - | -
anteisoheptadecanoyl-UDP-glucosyltransferase (monoglucosyl) | UDP-glucose + 1,2-Dianteisoheptadecanoyl-sn-glycerol => UDP + Monoglucosyl-1,2 dianteisoheptadecanoylglycerol | cytosol | - | - | -
anteisoheptadecanoyl-UDP-glucosyltransferase (diglucosyl) | UDP-glucose + Monoglucosyl-1,2 dianteisoheptadecanoylglycerol => UDP + Diglucosyl-1,2 dianteisoheptadecanoylglycerol | cytosol | - | - | -
anteisoheptadecanoyl-lipoteichoic acid synthesis (n=24), linked, unsubstituted | 24 CDPglycerol + Diglucosyl-1,2 dianteisoheptadecanoylglycerol <=> 24 CMP + 24 H+ + Anteisoheptadecanoyllipoteichoic acid (n=24), linked, unsubstituted | cytosol | 2.7.8.12 | 1599__SBML_DOT%SBML_DOT__peg_._972 | -
anteisoheptadecanoyl-lipoteichoic acid synthesis (n=24), linked, glucose substituted | 24 UDP-glucose + Anteisoheptadecanoyllipoteichoic acid (n=24), linked, unsubstituted <=> 24 UDP + Anteisoheptadecanoyllipoteichoic acid (n=24), linked, glucose substituted | cytosol | 2.4.1.52 | 1599__SBML_DOT%SBML_DOT__peg_._670 or 1599__SBML_DOT%SBML_DOT__peg_._975 | -
anteisoheptadecanoyl-lipoteichoic acid synthesis (n=24), unlinked, D-alanine substituted | 24 ATP + 24 D-Alanine + Anteisoheptadecanoyllipoteichoic acid (n=24), linked, unsubstituted => 24 PPi + 24 AMP + 48 H+ + Anteisoheptadecanoyllipoteichoic acid (n=24), linked, D-alanine substituted | cytosol | - | 1599__SBML_DOT%SBML_DOT__peg_._387 | -
anteisoheptadecanoyl-lipoteichoic acid synthesis (n=24), linked, N-acetylglucosamine substituted | 24 UDP-N-acetylglucosamine + Anteisoheptadecanoyllipoteichoic acid (n=24), linked, unsubstituted => 24 UDP + Anteisoheptadecanoyllipoteichoic acid (n=24), linked, N-acetyl-D-glucosamine | cytosol | 2.7.8.- | - | -
12-methyl-tetra-decanoyl-ACP:[acyl-carrier-protein] transferase | CoA + 2 H+ + 12-methyl-tetra-decanoyl-ACP <=> fa4coa + ACP | cytosol | 2.3.1.0 | 1599__SBML_DOT%SBML_DOT__peg_._121 or 1599__SBML_DOT%SBML_DOT__peg_._994 | -
12-methyl-tridecanoyl-ACP:[acyl-carrier-protein] transferase | CoA + 2 H+ + 12-methyl-tridecanoyl-ACP <=> fa1coa + ACP | cytosol | 2.3.1.0 | 1599__SBML_DOT%SBML_DOT__peg_._121 or 1599__SBML_DOT%SBML_DOT__peg_._994 | -
15-methyl-hexa-decanoyl-ACP:[acyl-carrier-protein] transferase | CoA + 2 H+ + 15-methyl-hexa-decanoyl-ACP <=> fa11coa + ACP | cytosol | 2.3.1.0 | 1599__SBML_DOT%SBML_DOT__peg_._121 or 1599__SBML_DOT%SBML_DOT__peg_._994 | -
14-methyl-pentadecanoyl-ACP:[acyl-carrier-protein] transferase | CoA + 2 H+ + 14-methyl-pentadecanoyl-ACP <=> fa6coa + ACP | cytosol | 2.3.1.0 | 1599__SBML_DOT%SBML_DOT__peg_._121 or 1599__SBML_DOT%SBML_DOT__peg_._994 | -
3-methylbutanoyl-CoA:[acyl-carrier-protein] transferase | Isovaleryl-CoA + ACP <=> CoA + H+ + isovaleryl-ACP | cytosol | 2.3.1.0 | 1599__SBML_DOT%SBML_DOT__peg_._121 or 1599__SBML_DOT%SBML_DOT__peg_._994 | -
3-methylbutanoyl-ACP:malonyl-[acyl-carrier-protein] C-acyltransferase (decarboxylating) | Malonyl-acyl-carrierprotein- + isovaleryl-ACP => CO2 + ACP + 5-methyl-3-oxo-hexanoyl-ACP | cytosol | 2.3.1.0 | 1599__SBML_DOT%SBML_DOT__peg_._992 and 1599__SBML_DOT%SBML_DOT__peg_._996 | -
5-methyl-3-oxo-hexanoyl-ACP:NADP+ oxidoreductase | NADPH + H+ + 5-methyl-3-oxo-hexanoyl-ACP => NADP + 5-methyl-3-hydroxy-hexanoyl-ACP | cytosol | 1.1.1.0 | - | -
5-methyl-3-hydroxy-hexanoyl-ACP hydro-lyase | 5-methyl-3-hydroxy-hexanoyl-ACP => H2O + 5-methyl-trans-hex-2-enoyl-ACP | cytosol | 4.2.1.0 | - | -
5-methyl-trans-hex-2-enoyl-ACP:NAD+ oxidoreductase (A-specific) | NADH + H+ + 5-methyl-trans-hex-2-enoyl-ACP => NAD + 5-methyl-hexanoyl-ACP | cytosol | 1.3.1.0 | 1599__SBML_DOT%SBML_DOT__peg_._986 | -
5-methyl-hexanoyl-ACP:malonyl-[acyl-carrier-protein] C-acyltransferase (decarboxylating) | Malonyl-acyl-carrierprotein- + 5-methyl-hexanoyl-ACP => CO2 + ACP + 7-methyl-3-oxo-octanoyl-ACP | cytosol | 2.3.1.0 | 1599__SBML_DOT%SBML_DOT__peg_._992 and 1599__SBML_DOT%SBML_DOT__peg_._996 | -
7-methyl-3-oxo-octanoyl-ACP:NADP+ oxidoreductase | NADPH + H+ + 7-methyl-3-oxo-octanoyl-ACP => NADP + 7-methyl-3-hydroxy-octanoyl-ACP | cytosol | 1.1.1.0 | - | -
7-methyl-3-hydroxy-octanoyl-ACP hydro-lyase | 7-methyl-3-hydroxy-octanoyl-ACP => H2O + 7-methyl-trans-oct-2-enoyl-ACP | cytosol | 4.2.1.0 | - | -
7-methyl-trans-oct-2-enoyl-ACP:NAD+ oxidoreductase (A-specific) | NADH + H+ + 7-methyl-trans-oct-2-enoyl-ACP => NAD + 7-methyl-octanoyl-ACP | cytosol | 1.3.1.0 | 1599__SBML_DOT%SBML_DOT__peg_._986 | -
7-methyl-octanoyl-ACP:malonyl-[acyl-carrier-protein] C-acyltransferase (decarboxylating) | Malonyl-acyl-carrierprotein- + 7-methyl-octanoyl-ACP => CO2 + ACP + 9-methyl-3-oxo-decanoyl-ACP | cytosol | 2.3.1.0 | 1599__SBML_DOT%SBML_DOT__peg_._992 and 1599__SBML_DOT%SBML_DOT__peg_._996 | -
9-methyl-3-oxo-decanoyl-ACP:NADP+ oxidoreductase | NADPH + H+ + 9-methyl-3-oxo-decanoyl-ACP => NADP + 9-methyl-3-hydroxy-decanoyl-ACP | cytosol | 1.1.1.0 | - | -
9-methyl-3-hydroxy-decanoyl-ACP hydro-lyase | 9-methyl-3-hydroxy-decanoyl-ACP => H2O + 9-methyl-trans-dec-2-enoyl-ACP | cytosol | 4.2.1.0 | - | -
9-methyl-trans-dec-2-enoyl-ACP:NAD+ oxidoreductase (A-specific) | NADH + H+ + 9-methyl-trans-dec-2-enoyl-ACP => NAD + 9-methyl-decanoyl-ACP | cytosol | 1.3.1.0 | 1599__SBML_DOT%SBML_DOT__peg_._986 | -
9-methyl-decanoyl-ACP:malonyl-[acyl-carrier-protein] C-acyltransferase (decarboxylating) | Malonyl-acyl-carrierprotein- + 9-methyl-decanoyl-ACP => CO2 + ACP + 11-methyl-3-oxo-dodecanoyl-ACP | cytosol | 2.3.1.0 | 1599__SBML_DOT%SBML_DOT__peg_._992 and 1599__SBML_DOT%SBML_DOT__peg_._996 | -
11-methyl-3-oxo-dodecanoyl-ACP:NADP+ oxidoreductase | NADPH + H+ + 11-methyl-3-oxo-dodecanoyl-ACP => NADP + 11-methyl-3-hydroxy-dodecanoyl-ACP | cytosol | 1.1.1.0 | - | -
11-methyl-3-hydroxy-dodecanoyl-ACP hydro-lyase | 11-methyl-3-hydroxy-dodecanoyl-ACP => H2O + 11-methyl-trans-dodec-2-enoyl-ACP | cytosol | 4.2.1.0 | - | -
11-methyl-trans-dodec-2-enoyl-ACP:NAD+ oxidoreductase (A-specific) | NADH + H+ + 11-methyl-trans-dodec-2-enoyl-ACP => NAD + 11-methyl-dodecanoyl-ACP | cytosol | 1.3.1.0 | 1599__SBML_DOT%SBML_DOT__peg_._986 | -
11-methyl-dodecanoyl-ACP:malonyl-[acyl-carrier-protein] C-acyltransferase (decarboxylating) | Malonyl-acyl-carrierprotein- + 11-methyl-dodecanoyl-ACP => CO2 + ACP + 13-methyl-3-oxo-tetra-decanoyl-ACP | cytosol | 2.3.1.0 | 1599__SBML_DOT%SBML_DOT__peg_._992 and 1599__SBML_DOT%SBML_DOT__peg_._996 | -
13-methyl-3-oxo-tetra-decanoyl-ACP:NADP+ oxidoreductase | NADPH + H+ + 13-methyl-3-oxo-tetra-decanoyl-ACP => NADP + 13-methyl-3-hydroxy-tetra-decanoyl-ACP | cytosol | 1.1.1.0 | - | -
13-methyl-3-hydroxy-tetra-decanoyl-ACP hydro-lyase | 13-methyl-3-hydroxy-tetra-decanoyl-ACP => H2O + 13-methyl-trans-tetra-dec-2-enoyl-ACP | cytosol | 4.2.1.0 | - | -
13-methyl-trans-tetra-dec-2-enoyl-ACP:NAD+ oxidoreductase (A-specific) | NADH + H+ + 13-methyl-trans-tetra-dec-2-enoyl-ACP => NAD + 13-methyl-tetra-decanoyl-ACP | cytosol | 1.3.1.0 | 1599__SBML_DOT%SBML_DOT__peg_._986 | -
13-methyl-tetra-decanoyl-ACP:malonyl-[acyl-carrier-protein] C-acyltransferase (decarboxylating) | Malonyl-acyl-carrierprotein- + 13-methyl-tetra-decanoyl-ACP => CO2 + ACP + 15-methyl-3-oxo-hexa-decanoyl-ACP | cytosol | 2.3.1.0 | 1599__SBML_DOT%SBML_DOT__peg_._992 and 1599__SBML_DOT%SBML_DOT__peg_._996 | -
15-methyl-3-oxo-hexa-decanoyl-ACP:NADP+ oxidoreductase | NADPH + H+ + 15-methyl-3-oxo-hexa-decanoyl-ACP => NADP + 15-methyl-3-hydroxy-hexa-decanoyl-ACP | cytosol | 1.1.1.0 | - | -
15-methyl-3-hydroxy-hexa-decanoyl-ACP hydro-lyase | 15-methyl-3-hydroxy-hexa-decanoyl-ACP => H2O + 15-methyl-trans-hexa-dec-2-enoyl-ACP | cytosol | 4.2.1.0 | - | -
15-methyl-trans-hexa-dec-2-enoyl-ACP:NAD+ oxidoreductase (A-specific) | NADH + H+ + 15-methyl-trans-hexa-dec-2-enoyl-ACP => NAD + 15-methyl-hexa-decanoyl-ACP | cytosol | 1.3.1.0 | 1599__SBML_DOT%SBML_DOT__peg_._986 | -
4-methyl-3-oxo-hexanoyl-ACP:NADP+ oxidoreductase | NADPH + H+ + 4-methyl-3-oxo-hexanoyl-ACP => NADP + 4-methyl-3-hydroxy-hexanoyl-ACP | cytosol | 1.1.1.0 | - | -
4-methyl-3-hydroxy-hexanoyl-ACP hydro-lyase | 4-methyl-3-hydroxy-hexanoyl-ACP => H2O + 4-methyl-trans-hex-2-enoyl-ACP | cytosol | 4.2.1.0 | - | -
4-methyl-trans-hex-2-enoyl-ACP:NAD+ oxidoreductase (A-specific) | NADH + H+ + 4-methyl-trans-hex-2-enoyl-ACP => NAD + 4-methyl-hexanoyl-ACP | cytosol | 1.3.1.0 | 1599__SBML_DOT%SBML_DOT__peg_._986 | -
4-methyl-hexanoyl-ACP:malonyl-[acyl-carrier-protein] C-acyltransferase (decarboxylating) | Malonyl-acyl-carrierprotein- + 4-methyl-hexanoyl-ACP => CO2 + ACP + 6-methyl-3-oxo-octanoyl-ACP | cytosol | 2.3.1.0 | 1599__SBML_DOT%SBML_DOT__peg_._992 and 1599__SBML_DOT%SBML_DOT__peg_._996 | -
6-methyl-3-oxo-octanoyl-ACP:NADP+ oxidoreductase | NADPH + H+ + 6-methyl-3-oxo-octanoyl-ACP => NADP + 6-methyl-3-hydroxy-octanoyl-ACP | cytosol | 1.1.1.0 | - | -
6-methyl-3-hydroxy-octanoyl-ACP hydro-lyase | 6-methyl-3-hydroxy-octanoyl-ACP => H2O + 6-methyl-trans-oct-2-enoyl-ACP | cytosol | 4.2.1.0 | - | -
6-methyl-trans-oct-2-enoyl-ACP:NAD+ oxidoreductase (A-specific) | NADH + H+ + 6-methyl-trans-oct-2-enoyl-ACP => NAD + 6-methyl-octanoyl-ACP | cytosol | 1.3.1.0 | 1599__SBML_DOT%SBML_DOT__peg_._986 | -
6-methyl-octanoyl-ACP:malonyl-[acyl-carrier-protein] C-acyltransferase (decarboxylating) | Malonyl-acyl-carrierprotein- + 6-methyl-octanoyl-ACP => CO2 + ACP + 8-methyl-3-oxo-decanoyl-ACP | cytosol | 2.3.1.0 | 1599__SBML_DOT%SBML_DOT__peg_._992 and 1599__SBML_DOT%SBML_DOT__peg_._996 | -